1496.2746.PATRIC.KEGGprot.bhi (csbl/cdifficile_diet_interactions): Limonene and pinene degradation
Organism: an organism or community that the file does not name
3 reactions and 4 genes.
The model file names no subsystems; reactions are grouped by the subsystem or pathway that their identifiers have in BiGG, VMH, KEGG or MetaCyc, so a group may be only a fragment of its pathway.
The model names genes by KEGG entries, such as lmoi:VV02_16325. These are probably homologs, not this organism's own genes.

- (4S,7R)-4-Isopropenyl-7-methyl-2-oxo-oxepanone + H2O => (3S)-6-Hydroxy-3-isopropenyl-heptanoate + H+ in the cytosol. 4-isopropenyl-7-methyloxepan-2-one lactonohydrolase (EC 3.1.1.83), encoded by lmoi:VV02_16325 or kphy:AOZ06_24390.
- Perillyl alcohol + NAD <=> Perillaldehyde + NADH + H+ in the cytosol. Perillyl-alcohol:NAD+ oxidoreductase (EC 1.1.1.144), encoded by ag:AAC25032.
- H2O + NAD + Perillaldehyde <=> Perillic acid + NADH + 2 H+ in the cytosol. Aldehyde:NAD+ oxidoreductase (EC 1.2.1.3), encoded by cdc:CD196_2070.

Genes: lmoi:VV02_16325, kphy:AOZ06_24390, ag:AAC25032, cdc:CD196_2070